2775506928_genes (wtscott31/megasphaera-mjr8396c-gem): L-homocysteine biosynthesis
Organism: an organism or community that the file does not name
3 reactions and 4 genes.

reaction | equation | compartment | EC | gene rule | PMID
rxn00453_c0: O-acetyl-L-homoserine:methanethiol 3-amino-3-carboxypropyltransferase | MTTL + O-Acetyl-L-homoserine -> H+ + L-Methionine + Acetate | cytosol | 2.5.1.49 | 2776382424 or 2776383406 | -
rxn00952_c0: O-acetyl-L-homoserine:hydrogen sulfide S-(3-amino-3-carboxypropyl)transferase | O-Acetyl-L-homoserine + H2S -> Homocysteine + Acetate | cytosol | 2.5.1.49 | 2776382424 or 2776383406 | -
rxn05733_c0: O3-acetyl-L-serine:thiosulfate 2-amino-2-carboxyethyltransferase (reducing, L-cysteine-forming) | O-Acetyl-L-serine + H2S2O3 + trdrd -> H+ + Acetate + L-Cysteine + Sulfite + trdox | cytosol | 2.5.1.49 | 2776382424 or 2776382536 or 2776383001 or 2776383406 | -